Aminobenzoate degradation in Helicobacter pylori (strain Shi470)
Subsystem of Path2Models BMID000000141607, a genome-scale metabolic model of Helicobacter pylori (strain Shi470). It holds 1 reaction and 1 gene.
The model assigns no subsystems; reactions are grouped by the KEGG pathway of their KEGG reaction, so a group may be only a fragment of its pathway. Arrows are two-way because the pipeline did not curate directions.

- H2O + benzamide <=> NH4(+) + benzoate in the intracellular. Acylamide aminohydrolase (EC 3.5.1.13, 3.5.1.4, 3.5.5.1), encoded by HPSH_01525.